One subsystem of AGORA2 Escherichia coli P0305260 1, a genome-scale metabolic model of Escherichia coli P0305260 1, version 2.01: 15 reactions and 12 genes.

1. 4-hydroxy-tetrahydrodipicolinate synthase
   L-Aspartate 4-semialdehyde + Pyruvate <=> 4-hydroxy-tetrahydrodipicolinate + H2O + H+  (cytosol)
   Genes: 1125644.3.2535.peg

2. 4-hydroxy-tetrahydrodipicolinate reductase
   4-hydroxy-tetrahydrodipicolinate + H+ + NADH <=> H2O + NAD+ + 2,3,4,5-Tetrahydrodipicolinate  (cytosol)
   Genes: 1125644.3.4579.peg

3. tetrahydrodipicolinate succinylase, EC 2.3.1.117
   H2O + Succinyl-CoA + 2,3,4,5-Tetrahydrodipicolinate => CoA + N-Succinyl-2-L-amino-6-oxoheptanedioate  (cytosol)
   Genes: 1125644.3.4717.peg

4. succinyldiaminopimelate transaminase, EC 2.6.1.17
   2-Oxoglutarate + N-Succinyl-LL-2,6-diaminoheptanedioate <=> L-glutamate + N-Succinyl-2-L-amino-6-oxoheptanedioate  (cytosol)
   Genes: 1125644.3.3406_8.peg

5. 5-aminopentanoate:2-oxoglutarate aminotransferase, EC 2.6.1.48
   5-Aminopentanoate + 2-Oxoglutarate <=> L-glutamate + 5-Oxopentanoate  (cytosol)

6. glutarate-semialdehyde:NAD+ oxidoreductase, EC 1.2.1.20
   H2O + NAD+ + 5-Oxopentanoate <=> Glutarate + 2 H+ + NADH  (cytosol)

7. glutaryl-CoA synthetase, EC 6.2.1.6
   ATP + CoA + Glutarate => ADP + glutaryl-CoA(5-) + phosphate  (cytosol)

8. N-acetyl-L,L-diaminopimelate deacetylase, EC 3.5.1.47
   H2O + N6-Acetyl-LL-2,6-diaminoheptanedioate <=> LL-2,6-Diaminoheptanedioate + Acetate  (cytosol)
   Genes: 1125644.3.3963_17.peg

9. diaminopimelate epimerase, EC 5.1.1.7
   LL-2,6-Diaminoheptanedioate <=> meso-2,6-Diaminoheptanedioate  (cytosol)
   Genes: ECP03052601_RS20100

10. diaminopimelate decarboxylase, EC 4.1.1.20
   meso-2,6-Diaminoheptanedioate + H+ => CO2 + L-lysine  (cytosol)
   Genes: 1125644.3.2210_21.peg or 1125644.3.3977_22.peg

11. Lysine 2,3-aminomutase (EC 5.4.3.2)
   L-lysine <=> (3S)-3,6-Diaminohexanoate  (cytosol)
   Genes: ECP03052601_RS21985

12. lysine decarboxylase, EC 4.1.1.18
   H+ + L-lysine => 1,5-Diaminopentane + CO2  (cytosol)
   Genes: ECP03052601_RS21910 or ECP03052601_RS24075

13. Cadaverine aminotranferase
   1,5-Diaminopentane + 2-Oxoglutarate => L-glutamate + H2O + H+ + Piperideine  (cytosol)

14. Piperideine dehydrogenase, EC 1.5.1
   2 H2O + NAD+ + Piperideine => 5-Aminopentanoate + H+ + NADH  (cytosol)

15. succinyl-diaminopimelate desuccinylase, EC 3.5.1.18
   H2O + N-Succinyl-LL-2,6-diaminoheptanedioate => LL-2,6-Diaminoheptanedioate + Succinate  (cytosol)
   Genes: 1125644.3.2528.peg

Genes: 1125644.3.4579.peg, 1125644.3.2535.peg, 1125644.3.3963_17.peg, 1125644.3.2210_21.peg, 1125644.3.3977_22.peg, ECP03052601_RS20100, ECP03052601_RS21985, ECP03052601_RS21910, ECP03052601_RS24075, 1125644.3.2528.peg, 1125644.3.3406_8.peg, 1125644.3.4717.peg

Subsystem: Lysine metabolism